# Bacterial secretion system - Staphylococcus aureus subsp. aureus SA268 (CA-MRSA)
KEGG pathway saug03070
Organism: Staphylococcus aureus subsp. aureus SA268 (CA-MRSA) (Prokaryotes > Bacteria > Bacilli > Staphylococcus)
Projected from a reference pathway through KEGG orthologs, so not all of it need apply to this organism.
Class: Environmental Information Processing > Membrane transport

Gram-negative bacteria secrete a wide range of proteins whose functions include biogenesis of organelles, such as pilli and flagella, nutrient acquisition, virulence, and efflux of drugs and other toxins. Six distinct secretion systems have been shown to mediate protein export through the inner and outer membranes of Gram-negative bacteria. These pathways are highly conserved throughout the Gram-negative bacterial species. In Gram-positive bacteria, secreted proteins are commonly translocated across the single membrane by the Sec pathway or the two-arginine (Tat) pathway.

Genes:
* secF (SA268_1593): putative protein-export membrane protein [K12257]
* secE (SA268_0488): preprotein translocase SecE subunit [K03073]
* secG (SA268_0732): putative protein-export membrane protein [K03075]
* secY (SA268_2132): preprotein translocase SecY subunit [K03076]
* SA268_2590: preprotein translocase SecY subunit-like protein [K03076]
* SA268_1594: putative exported protein [K03210]
* SA268_2002: putative membrane protein [K03217]
* secA (SA268_0704): preprotein translocase SecA subunit [K03070; EC 7.4.2.8]
* SA268_2586: preprotein translocase SecA subunit-like protein [K03070; EC 7.4.2.8]
* SA268_1127: putative cell division protein [K03110]
* ffh (SA268_1129): signal recognition particle protein [K03106; EC 3.6.5.4]
* SA268_0316: putative Sec-independent protein translocase protein [K03116]
* SA268_0315: putative Sec-independent protein translocase protein [K03118]
